One subsystem of Lactobacillus salivarius CECT 5713 (Tjmoutinho/Lactobacillus), a genome-scale metabolic model of Ligilactobacillus salivarius CECT 5713: 3 reactions and 3 genes.
The model file names no subsystems; reactions are grouped by the subsystem or pathway that their identifiers have in BiGG, VMH, KEGG or MetaCyc, so a group may be only a fragment of its pathway.

1. Shikimate:NADP+ 3-oxidoreductase, EC 1.1.1.25, 1.1.1.282
   NADP + Shikimate ⇌ NADPH + H+ + 3-Dehydroshikimate  (cytosol)
   Genes: 712961_._3_._peg_._2078

2. L-arogenate:2-oxoglutarate aminotransferase, EC 2.6.1.57, 2.6.1.78
   Oxaloacetate + Pretyrosine ⇌ L-Aspartate + Prephenate  (cytosol)
   Genes: 712961_._3_._peg_._554

3. 3-Dehydroquinate hydro-lyase, EC 4.2.1.10
   5-Dehydroquinate → H2O + 3-Dehydroshikimate  (cytosol)
   Genes: 712961_._3_._peg_._2079

Subsystem: Phenylalanine, tyrosine and tryptophan biosynthesis